phaeogem Ectocarpus sp3 FEMALE: zymosterol biosynthesis
Organism: Ectocarpus
4 reactions and 6 genes.

reaction | equation | compartment | EC | gene rule | PMID
RXN-13709: 4-methylsterol monooxygenase | 4α-methyl-zymosterol + 3 dioxygen + 6 a ferrocytochrome b5 + 5 H+ → 4α-carboxy-5α-cholesta-8,24-dien-3β-ol + 6 a ferricytochrome b5 + 4 H2O | cytosol | - | Ecto_sp3_F_contig25806_7758_1 and Ecto_sp3_F_contig17419_4806_1 | -
RXN3O-130: Lanosterol,NADPH:oxygen oxidoreductase (14-methyl cleaving) | lanosterol + 3 dioxygen + 3 a reduced [NADPH-hemoprotein reductase] → 4,4-dimethyl-5-α-cholesta-8,14,24-trien-3-β-ol + formate + 3 an oxidized [NADPH-hemoprotein reductase] + 4 H2O + H+ | cytosol | - | Ecto_sp3_F_contig598_13924_1 | -
RXN66-306: 14-demethyllanosterol Δ14 reductase | 4,4-dimethyl-5-α-cholesta-8,14,24-trien-3-β-ol + NADPH + H+ → 14-demethyllanosterol + NADP+ | cytosol | - | (Ecto_sp3_F_contig193_5635_1) or (Ecto_sp3_F_contig1301_2324_1) or (Ecto_sp3_F_contig50533_12574_1) | -
RXN-13712: C-4 methylsterol oxidase | 14-demethyllanosterol + 3 dioxygen + 6 a ferrocytochrome b5 + 5 H+ → 4α-carboxy-4β-methyl-5α-cholesta-8,24-dien-3β-ol + 6 a ferricytochrome b5 + 4 H2O | cytosol | - | Ecto_sp3_F_contig25806_7758_1 and Ecto_sp3_F_contig17419_4806_1 | -